One subsystem of blankName (saracardoso/Metabolic_Models), a genome-scale metabolic model of Homo sapiens: 10 reactions and 13 genes.

1. MAR00806, EC 2.4.1.79
   globotriaosylceramide + UDP-N-acetyl-D-galactosamine -> globoside + H+ + UDP  (lysosome)
   Genes: B3GALNT1 Closed in the default model.

2. MAR00801, EC 2.4.1.228
   LacCer pool + UDP-galactose -> globotriaosylceramide + H+ + UDP  (cytosol)
   Genes: A4GALT Closed in the default model.

3. MAR00803, EC 3.2.1.22
   globotriaosylceramide + H2O -> galactose + LacCer pool  (cytosol)
   Genes: GLA

4. MAR00805, EC 2.4.1.79
   globotriaosylceramide + UDP-N-acetyl-D-galactosamine -> globoside + H+ + UDP  (cytosol)
   Genes: B3GALNT1 Closed in the default model.

5. MAR00807, EC 3.2.1.52
   globoside + H2O -> globotriaosylceramide + N-acetylgalactosamine  (cytosol)
   Genes: HEXB or HEXD or HEXA

6. MAR00809, EC 2.4.1.-
   globoside + UDP-galactose -> galactosylgloboside + H+ + UDP  (cytosol)
   Genes: B3GALT5

7. MAR00812, EC 2.4.99.4
   CMP-N-acetylneuraminate + galactosylgloboside -> CMP + monosialylgalactosylgloboside  (cytosol)
   Genes: ST3GAL1 or ST3GAL4 or ST3GAL2

8. MAR00814, EC 2.4.99.8
   monosialylgalactosylgloboside + UDP-N-acetyl-D-galactosamine -> H+ + UDP + V3(NeuAc)2-Gb5Cer  (cytosol)
   Genes: ST8SIA1

9. MAR00810, EC 2.4.1.88
   globoside + UDP-N-acetyl-D-galactosamine -> H+ + IV3GalNAca-Gb4Cer + UDP  (cytosol)
   Genes: GBGT1

10. MAR00811, EC 3.2.1.49
   H2O + IV3GalNAca-Gb4Cer -> globoside + N-acetylgalactosamine  (cytosol)
   Genes: NAGA

Genes: A4GALT, GLA, B3GALNT1, HEXB, HEXD, HEXA, B3GALT5, GBGT1, NAGA, ST3GAL1, ST3GAL4, ST3GAL2, ST8SIA1

Subsystem: Glycosphingolipid biosynthesis-globo series